RNA polymerase - Pseudomonas savastanoi pv. savastanoi
KEGG pathway psav03020
Organism: Pseudomonas savastanoi pv. savastanoi (Prokaryotes > Bacteria > other Gammaproteobacteria > Pseudomonas)
Genes are placed on KEGG's reference pathway by orthology. The organism may not use every step.
Only part of this genome's gene assignments is listed here.
Class: Genetic Information Processing > Transcription

## Genes
PSA3335_03395: DNA-directed RNA polymerase subunit alpha [K03040; EC 2.7.7.6]
PSA3335_03245: DNA-directed RNA polymerase subunit beta' [K03046; EC 2.7.7.6]
